One subsystem of Lactobacillus crispatus strain UMNLC9 (Tjmoutinho/Lactobacillus), a genome-scale metabolic model of Lactobacillus crispatus: 4 reactions and 2 genes.
The model file names no subsystems; reactions are grouped by the subsystem or pathway that their identifiers have in BiGG, VMH, KEGG or MetaCyc, so a group may be only a fragment of its pathway.

1. Palmitoyl-CoA:retinol O-acyltransferase, EC 2.3.1.76
   Palmitoyl-CoA + Retinol <=> CoA + Retinol palmitate  (cytosol)
   Genes: 47770__SBML_DOTHSBML_DOT__peg_._192

2. Acyl-CoA:retinol O-acyltransferase, EC 2.3.1.76
   Retinol + Acyl-CoA <=> CoA + H+ + Retinyl ester  (cytosol)
   Genes: 47770__SBML_DOTHSBML_DOT__peg_._192

3. Retinol:NAD+ oxidoreductase, EC 1.1.1.1, 1.1.1.105
   NAD + Retinol <=> NADH + H+ + Retinal  (cytosol)
   Genes: 47770__SBML_DOTHSBML_DOT__peg_._593

4. Palmitoyl-CoA:retinol O-acyltransferase, EC 2.3.1.76
   Palmitoyl-CoA + 11-cis-Retinol <=> CoA + 11-cis-Retinyl palmitate  (cytosol)
   Genes: 47770__SBML_DOTHSBML_DOT__peg_._192

Subsystem: Retinol metabolism